Reactions with no subsystem in Streptomyces bingchenggensis (strain BCW-1) (part 1 of 9)
Subsystem of Path2Models BMID000000140313, a genome-scale metabolic model of Streptomyces bingchenggensis (strain BCW-1). It holds 1067 reactions and 1223 genes.

1. Cystathionine L-homocysteine-lyase (deaminating) (MNXR14767_i), EC 4.4.1.8
   H2O + cystathionine ⇌ homocysteine zwitterion + NH4(+) + pyruvate  (intracellular)
   Genes: SBI_00446 or SBI_06888

2. MNXR2930_i, EC 2.1.1.10
   H(+) + 2 L-methionine zwitterion ⇌ S-methyl-L-methionine zwitterion + homocysteine zwitterion  (intracellular)
   Genes: MetaCyc_GHKA_1267_MONOMER or MetaCyc_GHKA_3233_MONOMER

3. RCH2NH2:oxygen oxidoreductase(deaminating)(flavin-containing) (MNXR56686_i), EC 1.4.3.10, 1.4.3.12, 1.4.3.21, 1.4.3.22, 1.4.3.4, 1.4.3.5, 1.4.3.8
   H2O + dioxygen + an alkylamine ⇌ H(+) + NH4(+) + hydrogen peroxide + aldehyde  (intracellular)
   Genes: MetaCyc_GHKA_392_MONOMER or MetaCyc_GHKA_3060_MONOMER

4. MNXR63782_i, EC 1.4.3.4
   H2O + dioxygen + monoamine ⇌ hydrogen peroxide + aldehyde + an alkylamine  (intracellular)
   Genes: MetaCyc_GHKA_1423_MONOMER

5. primary_alcohol:NADP+ oxidoreductase (MNXR14636_i), EC 1.1.1.2, 1.1.1.71
   H(+) + aldehyde + NADPH ⇌ NADP(+) + a primary alcohol  (intracellular)
   Genes: MetaCyc_GHKA_1349_MONOMER or MetaCyc_GHKA_46_MONOMER or MetaCyc_GHKA_442_MONOMER or MetaCyc_GHKA_629_MONOMER or MetaCyc_GHKA_1561_MONOMER or MetaCyc_GHKA_2111_MONOMER or MetaCyc_GHKA_2674_MONOMER or MetaCyc_GHKA_2874_MONOMER or MetaCyc_GHKA_3962_MONOMER or MetaCyc_GHKA_4147_MONOMER or MetaCyc_GHKA_4442_MONOMER or MetaCyc_GHKA_5100_MONOMER or MetaCyc_GHKA_5497_MONOMER or MetaCyc_GHKA_6349_MONOMER or MetaCyc_GHKA_6796_MONOMER or MetaCyc_GHKA_6804_MONOMER or MetaCyc_GHKA_7371_MONOMER or MetaCyc_GHKA_9582_MONOMER or MetaCyc_GHKA_9891_MONOMER

6. alpha-L-fucoside fucohydrolase (MNXR56524_i), EC 3.2.1.51
   H2O + alpha-L-fucoside ⇌ L-fucose + a primary alcohol  (intracellular)
   Genes: MetaCyc_GHKA_854_MONOMER or MetaCyc_GHKA_934_MONOMER or MetaCyc_GHKA_2101_MONOMER or MetaCyc_GHKA_2708_MONOMER or MetaCyc_GHKA_9996_MONOMER or MetaCyc_GHKA_10008_MONOMER

7. MNXR37148_i, EC 3.8.1.5
   halide + a primary alcohol ⇌ 1-haloalkanes + H2O  (intracellular)
   Genes: MetaCyc_GHKA_5027_MONOMER or MetaCyc_GHKA_7282_MONOMER

8. MNXR61688_i, EC 3.2.1.139
   H2O + alpha-D-glucosiduronic acid ⇌ H(+) + a primary alcohol + D-glucuronate  (intracellular)
   Genes: MetaCyc_GHKA_173_MONOMER or MetaCyc_GHKA_718_MONOMER

9. MNXR37387_i, EC 1.1.2.8
   a primary alcohol + 2 an oxidized cytochrome c550 ⇌ aldehyde + 2 a reduced cytochrome c550  (intracellular)
   Genes: MetaCyc_GHKA_46_MONOMER or MetaCyc_GHKA_442_MONOMER or MetaCyc_GHKA_629_MONOMER or MetaCyc_GHKA_1561_MONOMER or MetaCyc_GHKA_2111_MONOMER or MetaCyc_GHKA_2674_MONOMER or MetaCyc_GHKA_2874_MONOMER or MetaCyc_GHKA_3962_MONOMER or MetaCyc_GHKA_4147_MONOMER or MetaCyc_GHKA_4442_MONOMER or MetaCyc_GHKA_5100_MONOMER or MetaCyc_GHKA_5497_MONOMER or MetaCyc_GHKA_6349_MONOMER or MetaCyc_GHKA_6804_MONOMER or MetaCyc_GHKA_9582_MONOMER or MetaCyc_GHKA_9891_MONOMER

10. Alkanal,reduced-FMN:oxygen oxidoreductase (1-hydroxylating, luminescing) (MNXR59497_i), EC 1.14.14.3
   2 H(+) + H2O + hnu + flavin mononucleotide + fatty acid anion ⇌ FMNH2 + aldehyde + dioxygen  (intracellular)
   Genes: MetaCyc_GHKA_8383_MONOMER or MetaCyc_GHKA_8737_MONOMER

11. alcohol:azurin oxidoreductase (MNXR37389_i), EC 1.1.9.1
   a primary alcohol + an oxidized azurin ⇌ aldehyde + a reduced azurin  (intracellular)
   Genes: MetaCyc_GHKA_46_MONOMER or MetaCyc_GHKA_442_MONOMER or MetaCyc_GHKA_629_MONOMER or MetaCyc_GHKA_1561_MONOMER or MetaCyc_GHKA_2111_MONOMER or MetaCyc_GHKA_2674_MONOMER or MetaCyc_GHKA_2874_MONOMER or MetaCyc_GHKA_3962_MONOMER or MetaCyc_GHKA_4147_MONOMER or MetaCyc_GHKA_4442_MONOMER or MetaCyc_GHKA_5100_MONOMER or MetaCyc_GHKA_5497_MONOMER or MetaCyc_GHKA_6349_MONOMER or MetaCyc_GHKA_6804_MONOMER or MetaCyc_GHKA_9582_MONOMER or MetaCyc_GHKA_9891_MONOMER

12. MNXR37386_i, EC 1.1.2.7
   2 an oxidized cytochrome cL + a primary alcohol ⇌ 2 a reduced cytochrome cL + aldehyde  (intracellular)
   Genes: MetaCyc_GHKA_46_MONOMER or MetaCyc_GHKA_442_MONOMER or MetaCyc_GHKA_629_MONOMER or MetaCyc_GHKA_1561_MONOMER or MetaCyc_GHKA_2111_MONOMER or MetaCyc_GHKA_2674_MONOMER or MetaCyc_GHKA_2874_MONOMER or MetaCyc_GHKA_3962_MONOMER or MetaCyc_GHKA_4147_MONOMER or MetaCyc_GHKA_4442_MONOMER or MetaCyc_GHKA_5100_MONOMER or MetaCyc_GHKA_5497_MONOMER or MetaCyc_GHKA_6349_MONOMER or MetaCyc_GHKA_6804_MONOMER or MetaCyc_GHKA_9582_MONOMER or MetaCyc_GHKA_9891_MONOMER

13. aldehyde:NADP+ oxidoreductase (MNXR7114_i), EC 1.2.1.4, 1.2.1.5
   H2O + aldehyde + NADP(+) ⇌ 2 H(+) + NADPH + fatty acid anion  (intracellular)
   Genes: MetaCyc_GHKA_464_MONOMER or MetaCyc_GHKA_469_MONOMER or MetaCyc_GHKA_600_MONOMER or MetaCyc_GHKA_630_MONOMER or MetaCyc_GHKA_749_MONOMER or MetaCyc_GHKA_1427_MONOMER or MetaCyc_GHKA_1549_MONOMER or MetaCyc_GHKA_1579_MONOMER or MetaCyc_GHKA_1944_MONOMER or MetaCyc_GHKA_2314_MONOMER or MetaCyc_GHKA_2724_MONOMER or MetaCyc_GHKA_3443_MONOMER or MetaCyc_GHKA_3455_MONOMER or MetaCyc_GHKA_4668_MONOMER or MetaCyc_GHKA_4669_MONOMER or MetaCyc_GHKA_5108_MONOMER or MetaCyc_GHKA_5955_MONOMER or MetaCyc_GHKA_6348_MONOMER or MetaCyc_GHKA_7285_MONOMER or MetaCyc_GHKA_7671_MONOMER or MetaCyc_GHKA_8203_MONOMER or MetaCyc_GHKA_8730_MONOMER or MetaCyc_GHKA_9823_MONOMER

14. Acyl-CoA hydrolase (MNXR10704_i), EC 3.1.2.18, 3.1.2.19, 3.1.2.20
   H2O + acyl-CoA ⇌ H(+) + CoA + fatty acid anion  (intracellular)
   Genes: MetaCyc_GHKA_1695_MONOMER or MetaCyc_GHKA_4531_MONOMER or MetaCyc_GHKA_6994_MONOMER

15. Monocarboxylic acid amide amidohydrolase (MNXR35946_i), EC 3.5.1.4
   H2O + monocarboxylic acid amide ⇌ H(+) + NH4(+) + fatty acid anion  (intracellular)
   Genes: MetaCyc_GHKA_607_MONOMER or MetaCyc_GHKA_716_MONOMER or MetaCyc_GHKA_1078_MONOMER or MetaCyc_GHKA_2252_MONOMER or MetaCyc_GHKA_3677_MONOMER or MetaCyc_GHKA_4715_MONOMER or MetaCyc_GHKA_4853_MONOMER or MetaCyc_GHKA_6894_MONOMER or MetaCyc_GHKA_9776_MONOMER

16. N-Acyl-D-amino acid amidohydrolase (MNXR7062_i), EC 3.5.1.81
   H2O + a N-acyl-D-amino acid ⇌ fatty acid anion + a D-amino acid  (intracellular)
   Genes: MetaCyc_GHKA_4256_MONOMER

17. Acyl phosphate phosphohydrolase (MNXR6741_i), EC 3.6.1.7
   H(+) + fatty acid anion + phosphate ⇌ acyl monophosphate + H2O  (intracellular)
   Genes: MetaCyc_GHKA_3503_MONOMER

18. MNXR63417_i, EC 3.1.2.14
   H2O + acyl-[acyl-carrier protein] ⇌ fatty acid anion + holo-[acyl-carrier protein]  (intracellular)
   Genes: MetaCyc_GHKA_141_MONOMER or MetaCyc_GHKA_6108_MONOMER

19. Carboxylic-ester hydrolase (MNXR59173_i), EC 3.1.1.1
   H(+) + fatty acid anion + a primary alcohol ⇌ carboxylic ester + H2O  (intracellular)
   Genes: MetaCyc_GHKA_7322_MONOMER or MetaCyc_GHKA_7454_MONOMER or MetaCyc_GHKA_7710_MONOMER or MetaCyc_GHKA_8768_MONOMER or MetaCyc_GHKA_9274_MONOMER

20. MNXR62017_i, EC 2.3.1.39
   H(+) + holo-[acyl-carrier protein] + malonyl-CoA ⇌ CoA + a malonyl-[acp]  (intracellular)
   Genes: MetaCyc_GHKA_2606_MONOMER or MetaCyc_GHKA_6505_MONOMER or MetaCyc_GHKA_6821_MONOMER or MetaCyc_GHKA_7531_MONOMER

21. MNXR37790_i
   a 3-oxo-petroslinoyl-[acp] + CO(2) + holo-[acyl-carrier protein] ⇌ a Δ4-hexadecenoyl-[acp] + a malonyl-[acp]  (intracellular)

22. MNXR37553_i, EC 2.3.1.-
   2 CO(2) + an acetoacetyl-[acp] + holo-[acyl-carrier protein] ⇌ 2 a malonyl-[acp]  (intracellular)
   Genes: MetaCyc_GHKA_1031_MONOMER

23. MNXR62388_i, EC 2.3.1.180
   a 3-oxo-glutaryl-[acp] methyl ester + CoA + CO(2) ⇌ a malonyl-[acp] + malonyl-CoA methyl ester  (intracellular)

24. MNXR36778_i, EC 2.3.1.179
   a 3-oxo-cis-vaccenoyl-[acp] + CO(2) + holo-[acyl-carrier protein] ⇌ a palmitoleoyl-[acp] + a malonyl-[acp]  (intracellular)
   Genes: MetaCyc_GHKA_2614_MONOMER

25. MNXR63514_i, EC 1.14.99.-
   2 H2O + a palmitoleoyl-[acp] + an oxidized electron acceptor ⇌ AH2 + dioxygen + a palmitoyl-[acp]  (intracellular)

26. succinate:acceptor oxidoreductase (MNXR56677_i), EC 1.3.99.1
   AH2 + fumarate(2-) ⇌ succinate(2-) + an oxidized electron acceptor  (intracellular)
   Genes: SBI_00329 or SBI_04139 or SBI_04140 or SBI_04708 or SBI_04709 or SBI_04710 or SBI_04711 or SBI_07038 or SBI_07039 or SBI_07040 or MetaCyc_GHKA_319_MONOMER or MetaCyc_GHKA_7107_MONOMER

27. MNXR57578_i, EC 4.1.99.19
   2 H(+) + 2-iminoacetate + 5'-deoxyadenosine + L-methionine zwitterion + 4-methylphenol + an oxidized electron acceptor ⇌ S-adenosyl-L-methionine + AH2 + L-tyrosine zwitterion  (intracellular)

28. MNXR63676_i
   AH2 + benzoylsuccinyl-CoA ⇌ 2-carboxymethyl-3-hydroxyphenylpropionyl-CoA + an oxidized electron acceptor  (intracellular)
   Genes: MetaCyc_GHKA_5469_MONOMER

29. MNXR62455_i
   AH2 + 3-(cyclohexa-1,3-dien-1-yl)-2-oxopropanoate ⇌ an oxidized electron acceptor + 3-[(1S)-cyclohex-3-en-1-yl)]-2-oxopropanoate  (intracellular)

30. MNXR62454_i
   AH2 + prephenate ⇌ dehydroprephenate + an oxidized electron acceptor  (intracellular)

31. MNXR21674_i
   H(+) + dehydroprephenate ⇌ CO(2) + H2O + 3-(cyclohexa-1,3-dien-1-yl)-2-oxopropanoate  (intracellular)

32. pyruvate:NAD+ 2-oxidoreductase (CoA-acetylating) (MNXR4132_i), EC 1.2.1.-, 1.2.1.51, 1.2.4.1, 1.8.1.4, 2.3.1.12
   CoA + pyruvate + NAD(+) ⇌ NADH(2-) + CO(2) + acetyl-CoA(4-)  (intracellular)
   Genes: SBI_02985 or SBI_04616 or SBI_05430 or SBI_05431 or SBI_05432 or SBI_05443 or SBI_05444 or SBI_05445 or SBI_07474 or SBI_07787 or SBI_07790 or SBI_09038 or MetaCyc_GHKA_2996_MONOMER or MetaCyc_GHKA_7551_MONOMER

33. Acetyl-CoA:carbon-dioxide ligase (ADP-forming) (MNXR48676_i), EC 6.4.1.2
   acetyl-CoA(4-) + Carboxybiotin-carboxyl-carrier protein ⇌ malonyl-CoA(5-) + Holo-[carboxylase]  (intracellular)
   Genes: SBI_02769 or SBI_02770 or SBI_08290 or SBI_04611 or SBI_06761 or SBI_06921

34. biotin-carboxyl-carrier-protein:carbon-dioxide ligase (ADP-forming) (MNXR48675_i), EC 6.3.4.14
   ATP + bicarbonate + Holo-[carboxylase] ⇌ Carboxybiotin-carboxyl-carrier protein + ADP + phosphate  (intracellular)
   Genes: SBI_02770 or SBI_04611 or SBI_06761 or SBI_06921 or SBI_02769 or SBI_08290

35. Tetrahydrosarcinapterin + Acetyl-CoA <=> 5-Methyl-H4SPT + CoA + CO (R10219_i), EC 2.3.1.-
   5,6,7,8-tetrahydrosarcinapterin + acetyl-CoA(4-) ⇌ 5-methyltetrahydrosarcinapterin(4-) + CoA + carbon monoxide(1+)  (intracellular)
   Genes: SBI_01572 or SBI_01573 or SBI_02975

36. MNXR24111_i, EC 2.3.1.12
   CoA + a [pyruvate dehydrogenase E2 protein] N6-S-acetyldihydrolipoyl-L-lysine ⇌ a [pyruvate dehydrogenase E2 protein] N6-dihydrolipoyl-L-lysine + acetyl-CoA(4-)  (intracellular)
   Genes: MetaCyc_GHKA_2996_MONOMER or MetaCyc_GHKA_7551_MONOMER

37. MNXR24110_i, EC 1.8.1.4
   H(+) + NADH(2-) + a [pyruvate dehydrogenase E2 protein] N6-lipoyl-L-lysine ⇌ a [pyruvate dehydrogenase E2 protein] N6-dihydrolipoyl-L-lysine + NAD(+)  (intracellular)
   Genes: MetaCyc_GHKA_2996_MONOMER or MetaCyc_GHKA_7551_MONOMER

38. 2-Oxoglutarate dehydrogenase complex (MNXR595_i), EC 1.2.1.52, 1.2.4.2, 1.8.1.4, 2.3.1.61
   CoA + 2-oxoglutarate + NAD(+) ⇌ NADH(2-) + CO(2) + succinyl-CoA(5-)  (intracellular)
   Genes: SBI_02985 or SBI_03883 or SBI_04616 or SBI_06126 or SBI_06127 or SBI_07789 or SBI_07790 or SBI_09038

39. 2-oxoglutarate:[dihydrolipoyllysine-residue succinyltransferase]-lipoyllysine 2-oxidoreductase (decarboxylating, acceptor-succinylating) (MNXR48458_i), EC 1.2.4.2
   2 H(+) + 2-oxoglutarate + Enzyme N6-(lipoyl)lysine ⇌ CO(2) + [Dihydrolipoyllysine-residue succinyltransferase] S-succinyldihydrolipoyllysine  (intracellular)
   Genes: SBI_02985 or SBI_03883 or SBI_04616 or SBI_06126 or SBI_06127 or SBI_07789 or SBI_07790 or SBI_09038

40. R09094 (MNXR55423_i)
   H(+) + formate ⇌ CO(2) + H2  (intracellular)
   Genes: SBI_02725 or SBI_08393

41. RXN-13158.c (MNXR5662_i), EC 1.1.1.85
   NAD(+) + (2R,3S)-3-isopropylmalate(2-) ⇌ NADH(2-) + CO(2) + 4-methyl-2-oxopentanoate  (intracellular)
   Genes: SBI_03531 or MetaCyc_GHKA_3553_MONOMER or MetaCyc_GHKA_9268_MONOMER

42. MNXR62394_i, EC 1.2.5.1
   H2O + pyruvate + L-glutamine residue ⇌ CO(2) + an ubiquinol + acetate  (intracellular)
   Genes: MetaCyc_GHKA_2996_MONOMER or MetaCyc_GHKA_7551_MONOMER

43. MNXR63907_i, EC 1.10.3.10
   8 H(+) + 2 H2O + 2 L-glutamine residue ⇌ 8 H(+) + 2 an ubiquinol + dioxygen  (intracellular)
   Genes: MetaCyc_GHKA_2169_MONOMER or MetaCyc_GHKA_5354_MONOMER

44. MNXR64189_i, EC 1.3.5.1
   succinate(2-) + L-glutamine residue ⇌ an ubiquinol + fumarate(2-)  (intracellular)
   Genes: MetaCyc_GHKA_330_MONOMER or MetaCyc_GHKA_4164_MONOMER or MetaCyc_GHKA_4737_MONOMER or MetaCyc_GHKA_4739_MONOMER or MetaCyc_GHKA_4740_MONOMER or MetaCyc_GHKA_7107_MONOMER or MetaCyc_GHKA_7108_MONOMER

45. MNXR63948_i, EC 1.3.5.2, 1.3.99.11
   (S)-dihydroorotate + L-glutamine residue ⇌ an ubiquinol + orotate  (intracellular)
   Genes: MetaCyc_GHKA_2363_MONOMER

46. MNXR62271_i, EC 1.1.5.5
   ethanol + L-glutamine residue ⇌ an ubiquinol + acetaldehyde  (intracellular)
   Genes: MetaCyc_GHKA_46_MONOMER or MetaCyc_GHKA_442_MONOMER or MetaCyc_GHKA_629_MONOMER or MetaCyc_GHKA_1561_MONOMER or MetaCyc_GHKA_2111_MONOMER or MetaCyc_GHKA_2674_MONOMER or MetaCyc_GHKA_2874_MONOMER or MetaCyc_GHKA_3962_MONOMER or MetaCyc_GHKA_4147_MONOMER or MetaCyc_GHKA_4442_MONOMER or MetaCyc_GHKA_5100_MONOMER or MetaCyc_GHKA_5497_MONOMER or MetaCyc_GHKA_6349_MONOMER or MetaCyc_GHKA_6804_MONOMER or MetaCyc_GHKA_9582_MONOMER or MetaCyc_GHKA_9891_MONOMER

47. MNXR63900_i, EC 1.1.5.3
   L-glutamine residue + sn-glycerol 3-phosphate(2-) ⇌ an ubiquinol + glycerone phosphate  (intracellular)
   Genes: MetaCyc_GHKA_6337_MONOMER or MetaCyc_GHKA_8546_MONOMER

48. MNXR63906_i, EC 1.10.3.-
   4 H(+) + 2 H2O + 2 L-glutamine residue ⇌ 4 H(+) + 2 an ubiquinol + dioxygen  (intracellular)
   Genes: MetaCyc_GHKA_2168_MONOMER

49. MNXR62587_i, EC 1.10.3.10, 1.10.3.11
   5 H(+) + 2 H2O + 2 L-glutamine residue ⇌ 5 H(+) + 2 an ubiquinol + dioxygen  (intracellular)
   Genes: MetaCyc_GHKA_2168_MONOMER

50. MNXR61449_i, EC 1.10.2.2
   2 a reduced c-type cytochrome + L-glutamine residue ⇌ an ubiquinol + 2 ferricytochrome c  (intracellular)

51. MNXR63940_i, EC 1.7.99.4
   nitrite + H2O + L-glutamine residue ⇌ an ubiquinol + nitrate  (intracellular)
   Genes: MetaCyc_GHKA_8039_MONOMER or MetaCyc_GHKA_8040_MONOMER or MetaCyc_GHKA_8041_MONOMER or MetaCyc_GHKA_8042_MONOMER

52. MNXR63912_i, EC 1.6.5.3, 1.6.5.9
   H(+) + NADH(2-) + L-glutamine residue ⇌ an ubiquinol + NAD(+)  (intracellular)
   Genes: MetaCyc_GHKA_1753_MONOMER or MetaCyc_GHKA_2219_MONOMER or MetaCyc_GHKA_2740_MONOMER or MetaCyc_GHKA_5832_MONOMER or MetaCyc_GHKA_5989_MONOMER or MetaCyc_GHKA_6157_MONOMER or MetaCyc_GHKA_6158_MONOMER or MetaCyc_GHKA_6159_MONOMER or MetaCyc_GHKA_6160_MONOMER or MetaCyc_GHKA_6161_MONOMER or MetaCyc_GHKA_6162_MONOMER or MetaCyc_GHKA_6163_MONOMER or MetaCyc_GHKA_6164_MONOMER or MetaCyc_GHKA_6165_MONOMER or MetaCyc_GHKA_6166_MONOMER or MetaCyc_GHKA_6167_MONOMER or MetaCyc_GHKA_6168_MONOMER or MetaCyc_GHKA_6169_MONOMER or MetaCyc_GHKA_6170_MONOMER or MetaCyc_GHKA_6188_MONOMER or MetaCyc_GHKA_6189_MONOMER or MetaCyc_GHKA_6191_MONOMER or MetaCyc_GHKA_6192_MONOMER or MetaCyc_GHKA_6193_MONOMER or MetaCyc_GHKA_6194_MONOMER or MetaCyc_GHKA_6195_MONOMER or MetaCyc_GHKA_6196_MONOMER or MetaCyc_GHKA_6197_MONOMER

53. MNXR63984_i
   H(+) + an ubiquinol + (S)-1-pyrroline-5-carboxylate ⇌ L-proline + L-glutamine residue  (intracellular)
   Genes: MetaCyc_GHKA_189_MONOMER or MetaCyc_GHKA_3557_MONOMER

54. MNXR62045_i, EC 1.6.5.3
   5 H(+) + NADH(2-) + L-glutamine residue ⇌ 4 H(+) + an ubiquinol + NAD(+)  (intracellular)
   Genes: MetaCyc_GHKA_1753_MONOMER or MetaCyc_GHKA_2219_MONOMER or MetaCyc_GHKA_2740_MONOMER or MetaCyc_GHKA_5832_MONOMER or MetaCyc_GHKA_5989_MONOMER or MetaCyc_GHKA_6157_MONOMER or MetaCyc_GHKA_6158_MONOMER or MetaCyc_GHKA_6159_MONOMER or MetaCyc_GHKA_6160_MONOMER or MetaCyc_GHKA_6161_MONOMER or MetaCyc_GHKA_6162_MONOMER or MetaCyc_GHKA_6163_MONOMER or MetaCyc_GHKA_6164_MONOMER or MetaCyc_GHKA_6165_MONOMER or MetaCyc_GHKA_6166_MONOMER or MetaCyc_GHKA_6167_MONOMER or MetaCyc_GHKA_6168_MONOMER or MetaCyc_GHKA_6169_MONOMER or MetaCyc_GHKA_6170_MONOMER or MetaCyc_GHKA_6188_MONOMER or MetaCyc_GHKA_6189_MONOMER or MetaCyc_GHKA_6191_MONOMER or MetaCyc_GHKA_6192_MONOMER or MetaCyc_GHKA_6193_MONOMER or MetaCyc_GHKA_6194_MONOMER or MetaCyc_GHKA_6195_MONOMER or MetaCyc_GHKA_6196_MONOMER or MetaCyc_GHKA_6197_MONOMER

55. MNXR61961_i, EC 1.1.5.2
   beta-D-glucose + L-glutamine residue ⇌ an ubiquinol + D-glucono-1,5-lactone  (intracellular)

56. 4-(phosphonooxy)threonine:NAD oxidoreductase (MNXR16307_i), EC 1.1.1.262
   NADH(2-) + 3-ammonio-2-oxopropyl phosphate(1-) + CO(2) ⇌ 4-(phosphonooxy)-L-threonine + NAD(+)  (intracellular)
   Genes: MetaCyc_GHKA_427_MONOMER or MetaCyc_GHKA_8999_MONOMER or MetaCyc_GHKA_9000_MONOMER

57. MNXR11142_i, EC 1.21.4.-, 1.21.4.1
   H(+) + NADH(2-) + D-proline zwitterion ⇌ 5-aminopentanoate + NAD(+)  (intracellular)

58. RXN-13854
   NH4(+) + 2 H2O + 3 NAD(+) ⇌ nitrite + 3 NADH(2-) + 4 H(+)  (intracellular)
   Genes: MetaCyc_GHKA_3023_MONOMER

59. MNXR63386_i
   CoA + 2-oxobutanoate + NAD(+) ⇌ NADH(2-) + CO(2) + propanoyl-CoA  (intracellular)
   Genes: MetaCyc_GHKA_5473_MONOMER or MetaCyc_GHKA_5485_MONOMER or MetaCyc_GHKA_5486_MONOMER

60. MNXR62028_i, EC 2.3.1.9
   CoA + 2-methylacetoacetyl-CoA(4-) ⇌ acetyl-CoA(4-) + propanoyl-CoA  (intracellular)
   Genes: MetaCyc_GHKA_1086_MONOMER or MetaCyc_GHKA_1736_MONOMER or MetaCyc_GHKA_2655_MONOMER or MetaCyc_GHKA_3103_MONOMER or MetaCyc_GHKA_3775_MONOMER or MetaCyc_GHKA_4578_MONOMER or MetaCyc_GHKA_7639_MONOMER or MetaCyc_GHKA_9920_MONOMER

61. MNXR62625_i, EC 2.3.1.9
   CoA + β-ketovaleryl-CoA ⇌ acetyl-CoA(4-) + propanoyl-CoA  (intracellular)
   Genes: MetaCyc_GHKA_1086_MONOMER or MetaCyc_GHKA_1736_MONOMER or MetaCyc_GHKA_2655_MONOMER or MetaCyc_GHKA_3103_MONOMER or MetaCyc_GHKA_3775_MONOMER or MetaCyc_GHKA_4578_MONOMER or MetaCyc_GHKA_7639_MONOMER or MetaCyc_GHKA_9920_MONOMER

62. MNXR62675_i, EC 1.2.1.-
   H(+) + NADH(2-) + propanoyl-CoA ⇌ CoA + NAD(+) + propanal  (intracellular)

63. 3-methyl-2-oxobutanoate:NAD+ oxidoreductase (CoA-mehtylpropanoylating) (MNXR3956_i), EC 1.2.1.25
   CoA + 3-methyl-2-oxobutanoate + NAD(+) ⇌ NADH(2-) + CO(2) + isobutyryl-CoA  (intracellular)
   Genes: MetaCyc_GHKA_5473_MONOMER or MetaCyc_GHKA_5485_MONOMER or MetaCyc_GHKA_5486_MONOMER

64. MNXR62057_i, EC 4.1.1.8
   H(+) + oxalyl-CoA(5-) ⇌ CO(2) + formyl-CoA  (intracellular)
   Genes: MetaCyc_GHKA_1494_MONOMER

65. MNXR63855_i, EC 2.8.3.16
   formate + oxalyl-CoA(5-) ⇌ oxalate(2-) + formyl-CoA  (intracellular)
   Genes: MetaCyc_GHKA_2728_MONOMER

66. MNXR61948_i, EC 3.1.2.10
   H2O + formyl-CoA ⇌ H(+) + CoA + formate  (intracellular)

67. MNXR57577_i, EC 4.1.99.17
   3 H(+) + 5'-deoxyadenosine + formate + L-methionine zwitterion + 4-amino-2-methyl-5-phosphonatomethylpyrimidine(2-) + carbon monoxide ⇌ S-adenosyl-L-methionine + 5-amino-1-(5-phosphonato-D-ribosyl)imidazol-3-ium  (intracellular)
   Genes: MetaCyc_GHKA_5366_MONOMER

68. MNXR19361_i, EC 2.1.1.77
   H(+) + S-adenosyl-L-homocysteine + a protein L-β-isoaspartate α-methyl ester ⇌ S-adenosyl-L-methionine + a [protein]-L-β-isoaspartate  (intracellular)
   Genes: MetaCyc_GHKA_3913_MONOMER or MetaCyc_GHKA_5620_MONOMER

69. MNXR57397_i, EC 2.1.1.187
   H(+) + N1-methylguanine745 in 23S rRNA + S-adenosyl-L-homocysteine ⇌ guanine745 in 23S rRNA + S-adenosyl-L-methionine  (intracellular)
   Genes: MetaCyc_GHKA_3050_MONOMER

70. MNXR49040_i, EC 2.8.1.6
   H(+) + biotin + 2 5'-deoxyadenosine + 2 L-methionine zwitterion + an unsulfurated sulfur acceptor ⇌ dethiobiotin(1-) + 2 S-adenosyl-L-methionine + S-sulfanyl-[acceptor]  (intracellular)
   Genes: MetaCyc_GHKA_7162_MONOMER or MetaCyc_GHKA_8945_MONOMER

71. MNXR49860_i, EC 2.8.1.-
   H(+) + S-adenosyl-L-homocysteine + 5'-deoxyadenosine + L-methionine zwitterion + an unsulfurated sulfur acceptor + 2-methylthio-N-6-isopentyl adenosine-37 tRNA ⇌ 2 S-adenosyl-L-methionine + N-6-isopentyl adenosine-37 tRNA + S-sulfanyl-[acceptor]  (intracellular)
   Genes: MetaCyc_GHKA_4738_MONOMER

72. MNXR49618_i
   an L-cysteine desulfurase + S-sulfanyl-[acceptor] ⇌ an [L-cysteine desulfurase]-S-sulfanyl-L-cysteine + a sulfur acceptor  (intracellular)
   Genes: MetaCyc_GHKA_2249_MONOMER

73. MNXR24160_i, EC 2.8.1.7
   L-cysteine zwitterion + an L-cysteine desulfurase ⇌ L-alanine zwitterion + an [L-cysteine desulfurase]-S-sulfanyl-L-cysteine  (intracellular)
   Genes: MetaCyc_GHKA_2249_MONOMER

74. MNXR22265_i
   AMP + an L-cysteine desulfurase + a thiocarboxy-adenylated-[ThiS-Protein] ⇌ an [L-cysteine desulfurase]-S-sulfanyl-L-cysteine + a carboxy-adenylated-[ThiS sulfur-carrier protein]  (intracellular)

75. MNXR24016_i
   a ThiI sulfur-carrier protein + AMP + a thiocarboxy-adenylated-[ThiS-Protein] ⇌ a [ThiI sulfur-carrier protein]-S-sulfanylcysteine + a carboxy-adenylated-[ThiS sulfur-carrier protein]  (intracellular)

76. MNXR49832_i, EC 2.8.1.7
   L-cysteine zwitterion + a [ThiI sulfur-carrier protein]-L-cysteine ⇌ a [ThiI sulfur-carrier protein]-S-sulfanylcysteine + L-alanine zwitterion  (intracellular)
   Genes: MetaCyc_GHKA_2249_MONOMER

77. MNXR37414_i, EC 2.3.1.47
   H(+) + a pimelyl-[acp] + L-alanine zwitterion ⇌ 8-amino-7-oxononanoic acid zwitterion + CO(2) + holo-[acyl-carrier protein]  (intracellular)
   Genes: MetaCyc_GHKA_8946_MONOMER

78. MNXR64023_i, EC 2.3.1.179
   a cis,cis-delta7,19-C38:2-[acp] + a malonyl-[acp] ⇌ a cis,cis-delta9,21-3-oxo-C40:2-[acp] + CO(2) + holo-[acyl-carrier protein]  (intracellular)
   Genes: MetaCyc_GHKA_2614_MONOMER

79. MNXR64037_i, EC 1.1.1.100
   H(+) + a cis,cis-delta9,21-3-oxo-C40:2-[acp] + NADPH ⇌ a cis,cis-delta9,21-3-hydroxyC40:2-[acp] + NADP(+)  (intracellular)
   Genes: MetaCyc_GHKA_101_MONOMER or MetaCyc_GHKA_752_MONOMER or MetaCyc_GHKA_2610_MONOMER or MetaCyc_GHKA_3361_MONOMER or MetaCyc_GHKA_6815_MONOMER or MetaCyc_GHKA_6824_MONOMER or MetaCyc_GHKA_6860_MONOMER or MetaCyc_GHKA_7131_MONOMER or MetaCyc_GHKA_8259_MONOMER or MetaCyc_GHKA_8740_MONOMER or MetaCyc_GHKA_8848_MONOMER or MetaCyc_GHKA_9779_MONOMER

80. MNXR22954_i, EC 1.3.1.34
   H(+) + NADP(+) + a trans-3-enoyl-CoA ⇌ a 2-trans-4-cis-dienoyl-CoA + NADPH  (intracellular)
   Genes: MetaCyc_GHKA_1532_MONOMER

81. MNXR22202_i, EC 1.3.1.34
   NADPH + a trans-2,trans-4-dienoyl-CoA ⇌ NADP(+) + a trans-3-enoyl-CoA  (intracellular)
   Genes: MetaCyc_GHKA_1532_MONOMER

82. MNXR22990_i, EC 1.3.1.34
   H(+) + NADPH + a trans-2,trans-4-dienoyl-CoA ⇌ a trans-2-enoyl-CoA + NADP(+)  (intracellular)
   Genes: MetaCyc_GHKA_1532_MONOMER

83. MNXR20332_i, EC 5.3.3.8
   a cis-3-enoyl-CoA ⇌ a trans-2-enoyl-CoA  (intracellular)
   Genes: MetaCyc_GHKA_9930_MONOMER

84. MNXR61857_i, EC 1.3.8.-
   an oxidized electron-transfer flavoprotein + a 2,3,4-saturated fatty acyl CoA ⇌ a reduced electron-transfer flavoprotein + a trans-2-enoyl-CoA  (intracellular)
   Genes: MetaCyc_GHKA_764_MONOMER or MetaCyc_GHKA_1104_MONOMER or MetaCyc_GHKA_1716_MONOMER or MetaCyc_GHKA_1717_MONOMER or MetaCyc_GHKA_1739_MONOMER or MetaCyc_GHKA_1743_MONOMER or MetaCyc_GHKA_2214_MONOMER or MetaCyc_GHKA_2852_MONOMER or MetaCyc_GHKA_3130_MONOMER or MetaCyc_GHKA_3216_MONOMER or MetaCyc_GHKA_3431_MONOMER or MetaCyc_GHKA_4538_MONOMER or MetaCyc_GHKA_4901_MONOMER or MetaCyc_GHKA_5305_MONOMER or MetaCyc_GHKA_5307_MONOMER or MetaCyc_GHKA_5459_MONOMER or MetaCyc_GHKA_5510_MONOMER or MetaCyc_GHKA_6342_MONOMER or MetaCyc_GHKA_6343_MONOMER or MetaCyc_GHKA_6361_MONOMER or MetaCyc_GHKA_6993_MONOMER or MetaCyc_GHKA_7265_MONOMER or MetaCyc_GHKA_7689_MONOMER or MetaCyc_GHKA_7787_MONOMER or MetaCyc_GHKA_8341_MONOMER or MetaCyc_GHKA_8464_MONOMER or MetaCyc_GHKA_8734_MONOMER or MetaCyc_GHKA_8738_MONOMER or MetaCyc_GHKA_8739_MONOMER or MetaCyc_GHKA_8743_MONOMER or MetaCyc_GHKA_8977_MONOMER or MetaCyc_GHKA_9924_MONOMER or MetaCyc_GHKA_9926_MONOMER or MetaCyc_GHKA_9936_MONOMER or MetaCyc_GHKA_9937_MONOMER

85. MNXR20180_i, EC 1.3.8.1
   crotonoyl-CoA(4-) + a reduced electron-transfer flavoprotein ⇌ an oxidized electron-transfer flavoprotein + butanoyl-CoA  (intracellular)

86. MNXR63112_i, EC 1.3.8.7
   an oxidized electron-transfer flavoprotein + decanoyl-CoA ⇌ a reduced electron-transfer flavoprotein + trans-dec-2-enoyl-CoA  (intracellular)
   Genes: MetaCyc_GHKA_764_MONOMER or MetaCyc_GHKA_1104_MONOMER or MetaCyc_GHKA_1716_MONOMER or MetaCyc_GHKA_1717_MONOMER or MetaCyc_GHKA_1739_MONOMER or MetaCyc_GHKA_1743_MONOMER or MetaCyc_GHKA_2214_MONOMER or MetaCyc_GHKA_2852_MONOMER or MetaCyc_GHKA_3130_MONOMER or MetaCyc_GHKA_3216_MONOMER or MetaCyc_GHKA_3431_MONOMER or MetaCyc_GHKA_4538_MONOMER or MetaCyc_GHKA_4901_MONOMER or MetaCyc_GHKA_5305_MONOMER or MetaCyc_GHKA_5307_MONOMER or MetaCyc_GHKA_5459_MONOMER or MetaCyc_GHKA_5510_MONOMER or MetaCyc_GHKA_6342_MONOMER or MetaCyc_GHKA_6343_MONOMER or MetaCyc_GHKA_6361_MONOMER or MetaCyc_GHKA_6993_MONOMER or MetaCyc_GHKA_7265_MONOMER or MetaCyc_GHKA_7689_MONOMER or MetaCyc_GHKA_7787_MONOMER or MetaCyc_GHKA_8341_MONOMER or MetaCyc_GHKA_8464_MONOMER or MetaCyc_GHKA_8734_MONOMER or MetaCyc_GHKA_8738_MONOMER or MetaCyc_GHKA_8739_MONOMER or MetaCyc_GHKA_8743_MONOMER or MetaCyc_GHKA_8977_MONOMER or MetaCyc_GHKA_9924_MONOMER or MetaCyc_GHKA_9926_MONOMER or MetaCyc_GHKA_9936_MONOMER or MetaCyc_GHKA_9937_MONOMER

87. MNXR62459_i, EC 1.3.8.7
   an oxidized electron-transfer flavoprotein + a medium-chain 2,3,4-saturated fatty acyl CoA ⇌ a reduced electron-transfer flavoprotein + a medium-chain trans-2,3-dehydroacyl-CoA  (intracellular)
   Genes: MetaCyc_GHKA_764_MONOMER or MetaCyc_GHKA_1104_MONOMER or MetaCyc_GHKA_1716_MONOMER or MetaCyc_GHKA_1717_MONOMER or MetaCyc_GHKA_1739_MONOMER or MetaCyc_GHKA_1743_MONOMER or MetaCyc_GHKA_2214_MONOMER or MetaCyc_GHKA_2852_MONOMER or MetaCyc_GHKA_3130_MONOMER or MetaCyc_GHKA_3216_MONOMER or MetaCyc_GHKA_3431_MONOMER or MetaCyc_GHKA_4538_MONOMER or MetaCyc_GHKA_4901_MONOMER or MetaCyc_GHKA_5305_MONOMER or MetaCyc_GHKA_5307_MONOMER or MetaCyc_GHKA_5459_MONOMER or MetaCyc_GHKA_5510_MONOMER or MetaCyc_GHKA_6342_MONOMER or MetaCyc_GHKA_6343_MONOMER or MetaCyc_GHKA_6361_MONOMER or MetaCyc_GHKA_6993_MONOMER or MetaCyc_GHKA_7265_MONOMER or MetaCyc_GHKA_7689_MONOMER or MetaCyc_GHKA_7787_MONOMER or MetaCyc_GHKA_8341_MONOMER or MetaCyc_GHKA_8464_MONOMER or MetaCyc_GHKA_8734_MONOMER or MetaCyc_GHKA_8738_MONOMER or MetaCyc_GHKA_8739_MONOMER or MetaCyc_GHKA_8743_MONOMER or MetaCyc_GHKA_8977_MONOMER or MetaCyc_GHKA_9924_MONOMER or MetaCyc_GHKA_9926_MONOMER or MetaCyc_GHKA_9936_MONOMER or MetaCyc_GHKA_9937_MONOMER

88. MNXR36760_i, EC 1.3.8.5
   an oxidized electron-transfer flavoprotein + 2-methylbutanoyl-CoA ⇌ a reduced electron-transfer flavoprotein + 2-methylbut-2-enoyl-CoA  (intracellular)
   Genes: MetaCyc_GHKA_6988_MONOMER

89. MNXR24757_i, EC 1.5.8.3
   H2O + an oxidized electron-transfer flavoprotein + sarcosine ⇌ a reduced electron-transfer flavoprotein + glycine + formaldehyde  (intracellular)

90. methanol:hydrogen-peroxide oxidoreductase (MNXR4427_i), EC 1.11.1.21, 1.11.1.6, 1.11.1.7
   2 H2O + formaldehyde ⇌ methanol + hydrogen peroxide  (intracellular)
   Genes: SBI_02780 or SBI_01968

91. MNXR21513_i, EC 3.1.1.85
   H(+) + a pimelyl-[acp] + methanol ⇌ a pimelyl-[acp] methyl ester + H2O  (intracellular)

92. MNXR21512_i, EC 1.3.1.10
   H(+) + an enoylpimelyl-[acp] methyl ester + NADPH ⇌ a pimelyl-[acp] methyl ester + NADP(+)  (intracellular)
   Genes: MetaCyc_GHKA_1735_MONOMER

93. MNXR20300_i, EC 1.3.1.34
   H(+) + trans-Δ2, cis-Δ4-decadienoyl-CoA + NADPH ⇌ NADP(+) + trans-dec-2-enoyl-CoA  (intracellular)
   Genes: MetaCyc_GHKA_1532_MONOMER

94. MNXR22623_i, EC 1.14.13.124
   2 H(+) + 2 dioxygen + 2 NADPH + L-phenylalanine ⇌ CO(2) + 3 H2O + N-benzylformamide + 2 NADP(+)  (intracellular)

95. MNXR21898_i
   H(+) + N,N-dihydroxy-L-phenylalaninate ⇌ CO(2) + H2O + N-benzylformamide  (intracellular)

96. MNXR21897_i
   N-benzylformamide ⇌ (Z)-phenylacetaldoxime  (intracellular)

97. MNXR63068_i
   H(+) + 2 H2O + (Z)-phenylacetaldoxime ⇌ NH4(+) + hydrogen peroxide + phenylacetaldehyde  (intracellular)

98. MNXR23555_i
   H(+) + H2O + dioxygen + L-phenylalanine ⇌ CO(2) + NH4(+) + hydrogen peroxide + phenylacetaldehyde  (intracellular)
   Genes: MetaCyc_GHKA_8638_MONOMER

99. MNXR11510_i, EC 6.3.4.6
   2 H(+) + urea-1-carboxylate + ADP + phosphate ⇌ urea + CO(2) + H2O + ATP  (intracellular)
   Genes: MetaCyc_GHKA_1439_MONOMER

100. MNXR24112_i, EC 1.2.4.1
   H(+) + pyruvate + a [pyruvate dehydrogenase E2 protein] N6-lipoyl-L-lysine ⇌ CO(2) + a [pyruvate dehydrogenase E2 protein] N6-S-acetyldihydrolipoyl-L-lysine  (intracellular)
   Genes: MetaCyc_GHKA_2996_MONOMER or MetaCyc_GHKA_7551_MONOMER

101. MNXR62612_i
   Thiamine diphosphate + a [pyruvate dehydrogenase E2 protein] N6-S-acetyldihydrolipoyl-L-lysine ⇌ a [pyruvate dehydrogenase E2 protein] N6-lipoyl-L-lysine + 2-Hydroxyethyl-ThPP  (intracellular)
   Genes: MetaCyc_GHKA_2996_MONOMER or MetaCyc_GHKA_7551_MONOMER

102. 2-Acetolactate pyruvate-lyase (carboxylating) (MNXR56370_i), EC 2.2.1.6
   pyruvate + 2-Hydroxyethyl-ThPP ⇌ H(+) + 2-acetyllactate + Thiamine diphosphate  (intracellular)
   Genes: SBI_00397 or SBI_02714 or SBI_03556 or SBI_03557

103. MNXR63289_i
   H(+) + 2-acetyllactate + an oxidized electron acceptor ⇌ CO(2) + butane-2,3-dione + AH2  (intracellular)